# Cardiolipin Biosynthesis CL(a-13:0/14:0/14:0/i-16:0) (SMP0230529)

Organism: Homo sapiens
Category: Metabolite Pathway / Metabolic

## Description
Cardiolipin (CL) is an important component of the inner mitochondrial membrane where it constitutes about 20% of the total lipid composition. It is essential for the optimal function of numerous enzymes that are involved in mitochondrial energy metabolism (Wikipedia). Cardiolipin biosynthesis occurs mainly in the mitochondria, but there also exists an alternative synthesis route for CDP-diacylglycerol that takes place in the endoplasmic reticulum. This second route may supplement this pathway. All membrane-localized enzymes are coloured dark green in the image. First, dihydroxyacetone phosphate (or glycerone phosphate) from glycolysis is used by the cytosolic enzyme glycerol-3-phosphate dehydrogenase [NAD(+)] to synthesize sn-glycerol 3-phosphate. Second, the mitochondrial outer membrane enzyme glycerol-3-phosphate acyltransferase esterifies an acyl-group to the sn-1 position of sn-glycerol 3-phosphate to form 1-acyl-sn-glycerol 3-phosphate (lysophosphatidic acid or LPA). Third, the enzyme 1-acyl-sn-glycerol-3-phosphate acyltransferase converts LPA into phosphatidic acid (PA or 1,2-diacyl-sn-glycerol 3-phosphate) by esterifying an acyl-group to the sn-2 position of the glycerol backbone. PA is then transferred to the inner mitochondrial membrane to continue cardiolipin synthesis. Fourth, magnesium-dependent phosphatidate cytidylyltransferase catalyzes the conversion of PA into CDP-diacylglycerol. Fifth, CDP-diacylglycerol--glycerol-3-phosphate 3-phosphatidyltransferase synthesizes phosphatidylglycerophosphate (PGP). Sixth, phosphatidylglycerophosphatase and protein-tyrosine phosphatase dephosphorylates PGP to form phosphatidylglycerol (PG). Last, cardiolipin synthase catalyzes the synthesis of cardiolipin by transferring a phosphatidyl group from a second CDP-diacylglycerol to PG. It requires a divalent metal cation cofactor.

## Proteins
Glycerol-3-phosphate dehydrogenase [NAD(+)], cytoplasmic (GPD1, P21695); 1-Acyl-sn-glycerol-3-phosphate acyltransferase epsilon (AGPAT5, Q9NUQ2); Phosphatidate cytidylyltransferase 2 (CDS2, O95674); CDP-diacylglycerol--glycerol-3-phosphate 3-phosphatidyltransferase, mitochondrial (PGS1, Q32NB8); Phosphatidylglycerophosphatase and protein-tyrosine phosphatase 1 (PTPMT1, Q8WUK0); Cardiolipin synthase (CRLS1, Q9UJA2); Glycerol-3-phosphate acyltransferase

## Genes in the diagram
GPAM

## Metabolites
Anteisotridecanoyl-CoA; Coenzyme A; Cytidine monophosphate; Cytidine triphosphate; Dihydroxyacetone phosphate; Glycerol 3-phosphate; Hydrogen Ion; LysoPA(a-13:0/0:0); NAD; NADH; PG(16:0/16:0); Phosphate; Pyrophosphate; Tetradecanoyl-CoA ; Water

## Reactions among these elements
1. Dihydroxyacetone phosphate + NADH => Glycerol 3-phosphate + NAD; enzyme: Glycerol-3-phosphate dehydrogenase [NAD(+)], cytoplasmic (GPD1)
2. Anteisotridecanoyl-CoA + Glycerol 3-phosphate => Coenzyme A + LysoPA(a-13:0/0:0); enzyme: Glycerol-3-phosphate acyltransferase (GPAM)

## References
PMID 16678169, PMID 21173190, PMID 22409430, PMID 16460752, PMID 24549054, PMID 7772607, PMID 14702039, PMID 17974005